Secondary transporters in an organism or community that the file does not name
Subsystem of SRR9274935.asm1 (Gibbons-Lab/2021_microbiome_course_data), a genome-scale metabolic model of an organism or community that the file does not name. It holds 7 reactions and 4 genes.
The model file names no subsystems; reactions are grouped by the subsystem or pathway that their identifiers have in BiGG, VMH, KEGG or MetaCyc, so a group may be only a fragment of its pathway.

- Cellobiose [extracellular space] + H+ [extracellular space] -> Cellobiose [cytosol] + H+ [cytosol]. CELBt2, encoded by k141_47_46.
- Beta D-Galactose [extracellular space] + H+ [extracellular space] -> Beta D-Galactose [cytosol] + H+ [cytosol]. GALt2_3, encoded by k141_47_46.
- Alpha D-glucose [extracellular space] + H+ [extracellular space] -> Alpha D-glucose [cytosol] + H+ [cytosol]. GLCAt2, encoded by k141_47_46.
- H+ [extracellular space] + L-Malate [cytosol] -> H+ [cytosol] + L-Malate [extracellular space]. MALt3r, encoded by k141_53_79.
- H+ [extracellular space] + Sodium [extracellular space] -> H+ [cytosol] + Sodium [cytosol]. NAt6, encoded by k141_68_3.
- H+ [extracellular space] + D-Sorbitol [extracellular space] -> H+ [cytosol] + D-Sorbitol [cytosol]. D sorbitol transport in via proton symport, encoded by k141_47_46.
- Uracil [extracellular space] + Xanthine [extracellular space] -> Uracil [cytosol] + Xanthine [cytosol]. XANt3, encoded by k141_19_21.

Genes: k141_47_46, k141_53_79, k141_68_3, k141_19_21